Organism: Rattus norvegicus
Category: Metabolic
Propagated by homology from PW025696

## Summary
A triglyceride (TG, triacylglycerol, TAG, or triacylglyceride) is an ester derived from glycerol and three fatty acids. Triglycerides are the main constituents of body fat in humans and other animals, as well as vegetable fat. They are also present in the blood to enable the bidirectional transference of adipose fat and blood glucose from the liver, and are a major component of human skin oils. (Wikipedia) De novo biosynthesis of triglycerides is also known as the phosphatidic acid pathway, and it is mainly associated with the liver and adipose tissue. All membrane-localized enzymes are coloured dark green in the image. First, dihydroxyacetone phosphate (or glycerone phosphate) from glycolysis is used by the cytosolic enzyme glycerol-3-phosphate dehydrogenase [NAD(+)] to synthesize sn-glycerol 3-phosphate. Second, the mitochondrial outer membrane enzyme glycerol-3-phosphate acyltransferase esterifies an acyl-group to the sn-1 position of sn-glycerol 3-phosphate to form 1-acyl-sn-glycerol 3-phosphate (lysophosphatidic acid or LPA). The next three steps are localized to the endoplasmic reticulum membrane. The enzyme 1-acyl-sn-glycerol-3-phosphate acyltransferase converts LPA into phosphatidic acid (1,2-diacyl-sn-glycerol 3-phosphate) by esterifying an acyl-group to the sn-2 position of the glycerol backbone. Next, magnesium-dependent phosphatidate phosphatase catalyzes the conversion of phosphatidic acid into diacylglycerol. Last, the enzyme diacylglycerol O-acyltransferase synthesizes triacylglycerol from diacylglycerol and a fatty acyl-CoA.

## Reactions among these elements
1. Dihydroxyacetone phosphate + NADH => Glycerol 3-phosphate + NAD; enzyme: Glycerol-3-phosphate dehydrogenase [NAD(+)], cytoplasmic
2. Arachidonyl-CoA + Glycerol 3-phosphate => Coenzyme A + LysoPA(20:4(5Z,8Z,11Z,14Z)/0:0); enzyme: Glycerol-3-phosphate acyltransferase (Gpat2)
3. LysoPA(20:4(5Z,8Z,11Z,14Z)/0:0) + Oleoyl-CoA => Coenzyme A + PA(20:4(5Z,8Z,11Z,14Z)/18:1(9Z)); enzyme: 1-Acyl-sn-glycerol-3-phosphate acyltransferase
4. PA(20:4(5Z,8Z,11Z,14Z)/18:1(9Z)) + Water => DG(20:4(5Z,8Z,11Z,14Z)/18:1(9Z)/0:0) + Phosphate; enzyme: Phosphatidate phosphatase
5. DG(20:4(5Z,8Z,11Z,14Z)/18:1(9Z)/0:0) + Eicosatetraenoyl-CoA => TG(20:4(5Z,8Z,11Z,14Z)/18:1(9Z)/20:4(8Z,11Z,14Z,17Z)) + Coenzyme A; enzyme: Diacylglycerol O-acyltransferase

## Proteins
Glycerol-3-phosphate dehydrogenase [NAD(+)], cytoplasmic (Gpd1, Q5I0F4)

## Metabolites
Arachidonyl-CoA; Coenzyme A; DG(20:4(5Z,8Z,11Z,14Z)/18:1(9Z)/0:0); Dihydroxyacetone phosphate; Eicosatetraenoyl-CoA; Glycerol 3-phosphate; Hydrogen Ion; LysoPA(20:4(5Z,8Z,11Z,14Z)/0:0); NAD; NADH; Oleoyl-CoA; PA(20:4(5Z,8Z,11Z,14Z)/18:1(9Z)); Phosphate; TG(20:4(5Z,8Z,11Z,14Z)/18:1(9Z)/20:4(8Z,11Z,14Z,17Z)); Water

Pathway: De Novo Triacylglycerol Biosynthesis TG(20:4(5Z,8Z,11Z,14Z)/18:1(9Z)/20:4(8Z,11Z,14Z,17Z)) (PW175077)